Transport [c, e] in Saccharomyces cerevisiae S288C
Subsystem of Model Exported from COBRA Toolbox (hongzhonglu/yeast_GEM_multi_omics_analysis), a genome-scale metabolic model of Saccharomyces cerevisiae S288C. It holds 212 reactions and 90 genes.

reaction | equation | compartment | EC | gene rule | PMID
r_1097: (R,R)-butanediol transport | (R,R)-2,3-butanediol (s_0035) ⇌ (R,R)-2,3-butanediol (s_0036) | cytoplasm | - | - | -
r_1098: 2-methylbutyl transport | 2-methylbutyl acetate (s_0172) → 2-methylbutyl acetate (s_0173) | cytoplasm | - | - | -
r_1101: 4-aminobutyrate transport | gamma-aminobutyrate (s_0736) + H+ (s_0796) → gamma-aminobutyrate (s_0734) + H+ (s_0794) | cytoplasm | - | UGA4 [YDL210W] or PUT4 [YOR348C] | -
r_1103: 5-formyltetrahydrofolic acid transport | 5-formyltetrahydrofolic acid (s_0320) ⇌ 5-formyltetrahydrofolic acid (s_0319) | cytoplasm | - | - | -
r_1107: acetic ester transport | ethyl acetate (s_0685) → ethyl acetate (s_0686) | cytoplasm | - | - | -
r_1115: ammonia transport | ammonium (s_0420) ⇌ ammonium (s_0419) | cytoplasm | - | ATO3 [YDR384C] or MEP1 [YGR121C] or MEP2 [YNL142W] or MEP3 [YPR138C] | -
r_1133: cytosine transport | cytosine (s_0546) + H+ (s_0796) → cytosine (s_0545) + H+ (s_0794) | cytoplasm | - | FCY2 [YER056C] or FCY21 [YER060W] or FCY22 [YER060W-A] or TPN1 [YGL186C] | -
r_1134: D-fructose transport | D-fructose (s_0554) → D-fructose (s_0553) | cytoplasm | - | HXT15 [YDL245C] or HXT7 [YDR342C] or HXT6 [YDR343C] or HXT3 [YDR345C] or HXT13 [YEL069C] or HXT10 [YFL011W] or HXT4 [YHR092C] or HXT1 [YHR094C] or HXT5 [YHR096C] or HXT8 [YJL214W] or HXT9 [YJL219W] or HXT16 [YJR158W] or HXT2 [YMR011W] or HXT17 [YNR072W] or HXT11 [YOL156W] | -
r_1135: D-galactose transport | D-galactose (s_0559) + H+ (s_0796) → D-galactose (s_0558) + H+ (s_0794) | cytoplasm | - | HXT10 [YFL011W] or HXT9 [YJL219W] or GAL2 [YLR081W] or HXT14 [YNL318C] or HXT11 [YOL156W] | -
r_1139: D-mannose transport | D-mannose (s_0572) + H+ (s_0796) → D-mannose (s_0571) + H+ (s_0794) | cytoplasm | - | HXT15 [YDL245C] or HXT7 [YDR342C] or HXT1 [YHR094C] or HXT6 [YDR343C] or HXT3 [YDR345C] or HXT13 [YEL069C] or HXT10 [YFL011W] or HXT5 [YHR096C] or HXT8 [YJL214W] or HXT9 [YJL219W] or HXT16 [YJR158W] or HXT17 [YNR072W] or HXT11 [YOL156W] | -
r_1146: episterol transport | episterol (s_0659) ⇌ episterol (s_0657) | cytoplasm | - | PDR11 [YIL013C] or AUS1 [YOR011W] | -
r_1147: ergosterol transport | ergosterol (s_0668) ⇌ ergosterol (s_0666) | cytoplasm | - | PDR11 [YIL013C] or AUS1 [YOR011W] | -
r_1149: ethanolamine transport | ethanolamine (s_0684) ⇌ ethanolamine (s_0683) | cytoplasm | - | HNM1 [YGL077C] | -
r_1161: fecosterol transport | fecosterol (s_0702) ⇌ fecosterol (s_0700) | cytoplasm | - | PDR11 [YIL013C] or AUS1 [YOR011W] | -
r_1164: folic acid transport | folate (s_0720) ⇌ folate (s_0719) | cytoplasm | - | - | -
r_1166: glucose transport | D-glucose (s_0565) → D-glucose (s_0563) | cytoplasm | - | HXT15 [YDL245C] or MPH2 [YDL247W] or HXT7 [YDR342C] or HXT6 [YDR343C] or HXT3 [YDR345C] or STL1 [YDR536W] or HXT13 [YEL069C] or HXT10 [YFL011W] or HXT4 [YHR092C] or HXT1 [YHR094C] or HXT5 [YHR096C] or HXT8 [YJL214W] or HXT9 [YJL219W] or HXT16 [YJR158W] or MPH3 [YJR160C] or GAL2 [YLR081W] or HXT2 [YMR011W] or HXT17 [YNR072W] or HXT11 [YOL156W] or CIN10 [YDR387C] | -
r_1171: glycerol transport | glycerol (s_0766) + H+ (s_0796) → glycerol (s_0765) + H+ (s_0794) | cytoplasm | - | STL1 [YDR536W] or GUP1 [YGL084C] or GUP2 [YPL189W] | -
r_1173: glycine transport | H+ (s_0796) + L-glycine (s_1004) ⇌ H+ (s_0794) + L-glycine (s_1003) | cytoplasm | - | AGP1 [YCL025C] or GAP1 [YKR039W] or TAT2 [YOL020W] or PUT4 [YOR348C] or DIP5 [YPL265W] | -
r_1177: inositol transport | H+ (s_0796) + myo-inositol (s_1154) → H+ (s_0794) + myo-inositol (s_1153) | cytoplasm | - | ITR1 [YDR497C] or ITR2 [YOL103W] | -
r_1178: iron (II) transport | iron(2+) (s_0925) → iron(2+) (s_0924) | cytoplasm | - | FET4 [YMR319C] or FET3 [YMR058W] | -
r_1180: isoamyl acetate transport | isoamyl acetate (s_0927) → isoamyl acetate (s_0928) | cytoplasm | - | - | -
r_1181: isobutyl acetate transport | isobutyl acetate (s_0935) → isobutyl acetate (s_0936) | cytoplasm | - | - | -
r_1183: L-alanine transport | H+ (s_0796) + L-alanine (s_0956) ⇌ H+ (s_0794) + L-alanine (s_0955) | cytoplasm | - | AGP1 [YCL025C] or GAP1 [YKR039W] or PUT4 [YOR348C] or DIP5 [YPL265W] | -
r_1184: L-arganine transport | H+ (s_0796) + L-arginine (s_0966) ⇌ H+ (s_0794) + L-arginine (s_0965) | cytoplasm | - | CAN1 [YEL063C] or GAP1 [YKR039W] or ALP1 [YNL270C] | -
r_1186: L-asparagine transport | H+ (s_0796) + L-asparagine (s_0970) ⇌ H+ (s_0794) + L-asparagine (s_0969) | cytoplasm | - | AGP1 [YCL025C] or GNP1 [YDR508C] or GAP1 [YKR039W] or DIP5 [YPL265W] | -
r_1190: L-aspartate transport | H+ (s_0796) + L-aspartate (s_0974) ⇌ H+ (s_0794) + L-aspartate (s_0973) | cytoplasm | - | AGP3 [YFL055W] or GAP1 [YKR039W] or DIP5 [YPL265W] | -
r_1191: L-carnitine transport | (R)-carnitine (s_0022) ⇌ (R)-carnitine (s_0021) | cytoplasm | - | AGP2 [YBR132C] | -
r_1192: L-cystine transport | H+ (s_0796) + L-cysteine (s_0982) ⇌ H+ (s_0794) + L-cysteine (s_0981) | cytoplasm | - | BAP2 [YBR068C] or TAT1 [YBR069C] or AGP1 [YCL025C] or BAP3 [YDR046C] or GNP1 [YDR508C] or GAP1 [YKR039W] or TAT2 [YOL020W] | -
r_1196: L-glutamate transport | H+ (s_0796) + L-glutamate (s_0992) ⇌ H+ (s_0794) + L-glutamate (s_0991) | cytoplasm | - | AGP1 [YCL025C] or AGP3 [YFL055W] or GAP1 [YKR039W] or DIP5 [YPL265W] | -
r_1199: L-glutamine transport | H+ (s_0796) + L-glutamine (s_1000) ⇌ H+ (s_0794) + L-glutamine (s_0999) | cytoplasm | - | AGP1 [YCL025C] or GNP1 [YDR508C] or GAP1 [YKR039W] or DIP5 [YPL265W] | -
r_1201: L-histidine transport | H+ (s_0796) + L-histidine (s_1007) ⇌ H+ (s_0794) + L-histidine (s_1006) | cytoplasm | - | TAT1 [YBR069C] or HIP1 [YGR191W] or GAP1 [YKR039W] | -
r_1205: L-isoleucine transport | H+ (s_0796) + L-isoleucine (s_1017) ⇌ H+ (s_0794) + L-isoleucine (s_1016) | cytoplasm | - | BAP2 [YBR068C] or TAT1 [YBR069C] or AGP1 [YCL025C] or BAP3 [YDR046C] or GAP1 [YKR039W] | -
r_1211: L-leucine transport | H+ (s_0796) + L-leucine (s_1022) ⇌ H+ (s_0794) + L-leucine (s_1021) | cytoplasm | - | BAP2 [YBR068C] or TAT1 [YBR069C] or AGP1 [YCL025C] or BAP3 [YDR046C] or GNP1 [YDR508C] or GAP1 [YKR039W] | -
r_1213: L-lysine transport | H+ (s_0796) + L-lysine (s_1026) ⇌ H+ (s_0794) + L-lysine (s_1025) | cytoplasm | - | GAP1 [YKR039W] or LYP1 [YNL268W] | -
r_1214: L-methionine transport | H+ (s_0796) + L-methionine (s_1030) ⇌ H+ (s_0794) + L-methionine (s_1029) | cytoplasm | - | BAP2 [YBR068C] or AGP1 [YCL025C] or BAP3 [YDR046C] or GNP1 [YDR508C] or MUP1 [YGR055W] or MUP3 [YHL036W] or GAP1 [YKR039W] | -
r_1215: L-phenylalanine transport | H+ (s_0796) + L-phenylalanine (s_1033) ⇌ H+ (s_0794) + L-phenylalanine (s_1032) | cytoplasm | - | BAP2 [YBR068C] or AGP1 [YCL025C] or BAP3 [YDR046C] or GAP1 [YKR039W] or TAT2 [YOL020W] | -
r_1216: L-proline transport | H+ (s_0796) + L-proline (s_1036) ⇌ H+ (s_0794) + L-proline (s_1035) | cytoplasm | - | GAP1 [YKR039W] or PUT4 [YOR348C] | -
r_1217: L-serine transport | H+ (s_0796) + L-serine (s_1041) ⇌ H+ (s_0794) + L-serine (s_1039) | cytoplasm | - | AGP1 [YCL025C] or GNP1 [YDR508C] or AGP3 [YFL055W] or GAP1 [YKR039W] or DIP5 [YPL265W] or TMS1 [YDR105C] | -
r_1218: L-threonine transport | H+ (s_0796) + L-threonine (s_1046) ⇌ H+ (s_0794) + L-threonine (s_1045) | cytoplasm | - | AGP1 [YCL025C] or GNP1 [YDR508C] or GAP1 [YKR039W] | -
r_1219: L-tryptophan transport | H+ (s_0796) + L-tryptophan (s_1049) ⇌ H+ (s_0794) + L-tryptophan (s_1048) | cytoplasm | - | BAP2 [YBR068C] or TAT1 [YBR069C] or BAP3 [YDR046C] or GAP1 [YKR039W] or TAT2 [YOL020W] | -
r_1223: L-tyrosine transport | H+ (s_0796) + L-tyrosine (s_1052) ⇌ H+ (s_0794) + L-tyrosine (s_1051) | cytoplasm | - | BAP2 [YBR068C] or TAT1 [YBR069C] or AGP1 [YCL025C] or BAP3 [YDR046C] or GAP1 [YKR039W] or TAT2 [YOL020W] | -
r_1224: L-valine transport | H+ (s_0796) + L-valine (s_1057) ⇌ H+ (s_0794) + L-valine (s_1056) | cytoplasm | - | BAP2 [YBR068C] or TAT1 [YBR069C] or AGP1 [YCL025C] or BAP3 [YDR046C] or GAP1 [YKR039W] | -
r_1225: lanosterol transport | lanosterol (s_1061) ⇌ lanosterol (s_1059) | cytoplasm | - | PDR11 [YIL013C] or AUS1 [YOR011W] | -
r_1243: phenethyl acetate transport | phenethyl acetate (s_1316) → phenethyl acetate (s_1317) | cytoplasm | - | - | -
r_1244: phosphate transport | H+ (s_0796) + phosphate (s_1324) ⇌ H+ (s_0794) + phosphate (s_1322) | cytoplasm | - | PHO89 [YBR296C] or PHO87 [YCR037C] or PHO90 [YJL198W] or PHO84 [YML123C] or PHO91 [YNR013C] | -
r_1249: potassium transport | H+ (s_0796) + potassium (s_1374) ⇌ H+ (s_0794) + potassium (s_1373) | cytoplasm | - | NHX1 [YDR456W] or TRK1 [YJL129C] | -
r_1251: putrescine transport | H+ (s_0794) + putrescine (s_1390) ⇌ H+ (s_0796) + putrescine (s_1389) | cytoplasm | - | TPO1 [YLL028W] or TPO4 [YOR273C] | -
r_1253: pyridoxine symport | H+ (s_0796) + pyridoxine (s_1397) ⇌ H+ (s_0794) + pyridoxine (s_1396) | cytoplasm | - | TPN1 [YGL186C] | -
r_1255: S-adenosyl-L-methionine transport | H+ (s_0796) + S-adenosyl-L-methionine (s_1418) → H+ (s_0794) + S-adenosyl-L-methionine (s_1416) | cytoplasm | - | SAM3 [YPL274W] | -
r_1258: sodium proton antiporter | H+ (s_0796) + sodium (s_1437) ⇌ H+ (s_0794) + sodium (s_1438) | cytoplasm | - | NHX1 [YDR456W] or NHA1 [YLR138W] | -
r_1260: spermidine transport | H+ (s_0794) + spermidine (s_1440) ⇌ H+ (s_0796) + spermidine (s_1439) | cytoplasm | - | AGP2 [YBR132C] or DUR3 [YHL016C] or GAP1 [YKR039W] or TPO1 [YLL028W] or TPO4 [YOR273C] or SAM3 [YPL274W] | -
r_1262: spermine transport | H+ (s_0794) + spermine (s_1443) ⇌ H+ (s_0796) + spermine (s_1442) | cytoplasm | - | TPO2 [YGR138C] or TPO1 [YLL028W] or TPO4 [YOR273C] or TPO3 [YPR156C] | -
r_1266: sulfate uniport | sulphate (s_1468) → sulphate (s_1467) | cytoplasm | - | SUL1 [YBR294W] or SUL2 [YLR092W] | -
r_1268: taurine transport | taurine (s_1471) ⇌ taurine (s_1472) | cytoplasm | - | - | -
r_1277: water diffusion | H2O (s_0805) ⇌ H2O (s_0803) | cytoplasm | - | AQY2 [YLL052C] or AQY1 [YPR192W] | -
r_1573: 2-isopropylmalate transport | 2-isopropylmalate (s_0162) ⇌ 2-isopropylmalate (s_0163) | cytoplasm | - | - | -
r_1575: 2-methyl-1-butanol transport | 2-methylbutanol (s_0169) ⇌ 2-methylbutanol (s_0170) | cytoplasm | - | - | -
r_1578: 2-methylbutanal transport | 2-methylbutanal (s_0166) ⇌ 2-methylbutanal (s_0167) | cytoplasm | - | - | -
r_1582: 2-methylpropanal transport | isobutyraldehyde (s_0937) ⇌ isobutyraldehyde (s_0938) | cytoplasm | - | - | -
r_1590: 2-phenylethanol transport | 2-phenylethanol (s_0186) ⇌ 2-phenylethanol (s_0185) | cytoplasm | - | - | -
r_1597: 3-methyl-oxopentanoate trasport | (S)-3-methyl-2-oxopentanoate (s_0058) ⇌ (S)-3-methyl-2-oxopentanoate (s_0056) | cytoplasm | - | - | -
r_1599: 3-methylbutanal transport | 3-methylbutanal (s_0234) ⇌ 3-methylbutanal (s_0235) | cytoplasm | - | - | -
r_1605: 4-aminobenzoate transport | 4-aminobenzoate (s_0271) ⇌ 4-aminobenzoate (s_0272) | cytoplasm | - | - | -
r_1628: 7,8-diaminononanoate transport | 7,8-diaminononanoate (s_0342) ⇌ 7,8-diaminononanoate (s_0341) | cytoplasm | - | - | -
r_1633: acetaldehyde transport | acetaldehyde (s_0360) ⇌ acetaldehyde (s_0359) | cytoplasm | - | - | -
r_1686: citrate transport | citrate (s_0523) ⇌ citrate (s_0522) | cytoplasm | - | - | -
r_1697: CO2 transport | carbon dioxide (s_0456) ⇌ carbon dioxide (s_0458) | cytoplasm | - | - | -
r_1713: D-glucosamine 6-phosphate uniport | alpha-D-glucosamine 6-phosphate (s_0413) ⇌ alpha-D-glucosamine 6-phosphate (s_0412) | cytoplasm | - | - | -
r_1728: deoxyadenosine transport | 2'-deoxyadenosine (s_0133) → 2'-deoxyadenosine (s_0132) | cytoplasm | - | - | -
r_1731: deoxycytidine transport | deoxycytidine (s_0611) → deoxycytidine (s_0610) | cytoplasm | - | - | -
r_1732: deoxyguanosine transport | 2'-deoxyguanosine (s_0135) → 2'-deoxyguanosine (s_0134) | cytoplasm | - | - | -
r_1733: deoxyinosine transport | 2'-deoxyinosine (s_0137) → 2'-deoxyinosine (s_0136) | cytoplasm | - | - | -
r_1750: dTTP uniport | dTTP (s_0651) ⇌ dTTP (s_0650) | cytoplasm | - | - | -
r_1762: ethanol transport | ethanol (s_0680) ⇌ ethanol (s_0681) | cytoplasm | - | - | -
r_1777: myristate (n-C14:0) transport | myristate (s_1163) ⇌ myristate (s_1161) | cytoplasm | - | - | -
r_1795: formate transport | formate (s_0723) ⇌ formate (s_0722) | cytoplasm | - | AQR1 [YNL065W] | -
r_1796: formate transport | fumarate (s_0726) ⇌ fumarate (s_0725) | cytoplasm | - | - | -
r_1813: glycoaldehyde transport | glycolaldehyde (s_0776) ⇌ glycolaldehyde (s_0775) | cytoplasm | - | - | -
r_1823: guanosine transport | guanosine (s_0791) → guanosine (s_0790) | cytoplasm | - | - | -
r_1824: H+ diffusion | H+ (s_0796) → H+ (s_0794) | cytoplasm | - | - | -
r_1842: hypoxanthine transport | hypoxanthine (s_0844) ⇌ hypoxanthine (s_0843) | cytoplasm | - | - | -
r_1845: indole-3-acetaldehyde transport | indol-3-ylacetaldehyde (s_0850) ⇌ indol-3-ylacetaldehyde (s_0851) | cytoplasm | - | - | -
r_1848: inosine transport | inosine (s_0857) → inosine (s_0856) | cytoplasm | - | - | -
r_1863: isoamyl alcohol transport | isoamylol (s_0929) ⇌ isoamylol (s_0930) | cytoplasm | - | - | -
r_1868: isobutyl alcohol transport | isobutanol (s_0932) ⇌ isobutanol (s_0933) | cytoplasm | - | - | -
r_1876: L-arabinitol transport | L-arabinitol (s_0962) ⇌ L-arabinitol (s_0961) | cytoplasm | - | - | -
r_1895: L-homoserine transport | L-homoserine (s_1015) ⇌ L-homoserine (s_1014) | cytoplasm | - | - | -
r_1901: L-malate transport | (S)-malate (s_0067) ⇌ (S)-malate (s_0066) | cytoplasm | - | - | -
r_1652: alpha-ketoglutarate/malate transporter | (S)-malate (s_0067) + 2-oxoglutarate (s_0180) ⇌ (S)-malate (s_0066) + 2-oxoglutarate (s_0181) | cytoplasm | - | - | -
r_1588: 2-oxoglutarate transport | 2-oxoglutarate (s_0181) ⇌ 2-oxoglutarate (s_0180) | cytoplasm | - | - | -
r_1910: L-sorbose transport | L-sorbose (s_1044) ⇌ L-sorbose (s_1043) | cytoplasm | - | HXT15 [YDL245C] or HXT7 [YDR342C] or HXT6 [YDR343C] or HXT3 [YDR345C] or HXT13 [YEL069C] or HXT10 [YFL011W] or HXT4 [YHR092C] or HXT5 [YHR096C] or HXT8 [YJL214W] or HXT9 [YJL219W] or HXT16 [YJR158W] or HXT17 [YNR072W] or HXT11 [YOL156W] | -
r_1972: NMN transport | NMN (s_1225) → NMN (s_1224) | cytoplasm | - | - | -
r_1979: O2 transport | oxygen (s_1277) ⇌ oxygen (s_1275) | cytoplasm | - | - | -
r_1988: oxaloacetate transport | oxaloacetate (s_1271) ⇌ oxaloacetate (s_1272) | cytoplasm | - | - | -
r_1998: PAP uniport | adenosine 3',5'-bismonophosphate (s_0391) ⇌ adenosine 3',5'-bismonophosphate (s_0390) | cytoplasm | - | - | -
r_2002: phenylacetaldehyde transport | phenylacetaldehyde (s_1318) ⇌ phenylacetaldehyde (s_1319) | cytoplasm | - | - | -
r_2057: succinate transport | succinate (s_1459) ⇌ succinate (s_1458) | cytoplasm | - | - | -
r_2075: thymidine transport | thymidine (s_1494) ⇌ thymidine (s_1493) | cytoplasm | - | - | -
r_2084: tryptophol transport | tryptophol (s_1529) ⇌ tryptophol (s_1530) | cytoplasm | - | - | -
r_2101: xanthine transport | 9H-xanthine (s_0358) ⇌ 9H-xanthine (s_0357) | cytoplasm | - | - | -
r_2103: xanthosine transport | xanthosine (s_1564) → xanthosine (s_1563) | cytoplasm | - | - | -
r_2136: 14-demethyllanosterol transport | 14-demethyllanosterol (s_2766) ⇌ 14-demethyllanosterol (s_0122) | cytoplasm | - | - | -
r_2139: ergosta-5,7,22,24(28)-tetraen-3beta-ol transport | ergosta-5,7,22,24(28)-tetraen-3beta-ol (s_2768) ⇌ ergosta-5,7,22,24(28)-tetraen-3beta-ol (s_0662) | cytoplasm | - | - | -
r_2184: octanoate (n-C8:0) transport | octanoate (s_1250) ⇌ octanoate (s_1248) | cytoplasm | - | - | -
r_2185: decanoate (n-C10:0) transport | decanoate (s_0597) ⇌ decanoate (s_0595) | cytoplasm | - | - | -
r_4224: Sodium transport ATPase 5 (EC 3.6.3.7) | ATP + H2O + sodium → ADP + H+ + phosphate + sodium | cytoplasm | - | ENA5 [YDR038C] or ENA2 [YDR039C] or ENA1 [YDR040C] | -
r_4225: Broad-range acid phosphatase DET1 (EC 3.1.3.-) (Decreased ergosterol transport protein 1) | ATP + H2O + sterols ⇌ ADP + H+ + phosphate + sterols | cytoplasm | - | DET1 [YDR051C] or YOL075C | -
r_4341: glycerol 2-phosphate(2-) transport | glycerol 2-phosphate(2-) (s_4063) ⇌ glycerol 2-phosphate(2-) (s_4062) | cytoplasm | - | - | -
r_4343: L-Threonine phosphate transport in via proton symport | H+ (s_0796) + O-phospho-L-threonine (s_4065) ⇌ H+ (s_0794) + O-phospho-L-threonine (s_4064) | cytoplasm | - | - | -
r_4346: Guanosine transport via proton symport | H+ (s_0796) + guanosine 2'-monophosphate (s_4067) ⇌ H+ (s_0794) + guanosine 2'-monophosphate (s_4066) | cytoplasm | - | - | -
r_4348: Guanosine transport via proton symport(for 3'-GMP) | H+ (s_0796) + 3'-GMP (s_4069) ⇌ H+ (s_0794) + 3'-GMP (s_4068) | cytoplasm | - | - | -
r_4349: 2-Phosphoglycolate transport in/out via proton symport | H+ (s_0796) + 2-phosphoglycolate (s_4070) ⇌ H+ (s_0794) + 2-phosphoglycolate (s_4071) | cytoplasm | - | - | -
r_4352: cysteamine S-phosphate transport via proton symport | cysteamine S-phosphate (s_4075) ⇌ cysteamine S-phosphate (s_4072) | cytoplasm | - | - | -
r_4356: 2-aminobutyrate transport | H+ (s_0796) + 2-aminobutanoate (s_4080) ⇌ H+ (s_0794) + 2-aminobutanoate (s_4079) | cytoplasm | - | - | -
r_4358: Uridine 2'-phosphate transport in via proton symport | H+ (s_0796) + uridine 2'-phosphate (s_4082) ⇌ H+ (s_0794) + uridine 2'-phosphate (s_4081) | cytoplasm | - | - | -
r_4360: 3'-UMP transport in via proton symport | H+ (s_0796) + 3'-UMP (s_4084) ⇌ H+ (s_0794) + 3'-UMP (s_4083) | cytoplasm | - | - | -
r_4361: Gly-Met transport via proton symport | H+ (s_0796) + Gly-Met (s_4085) ⇌ H+ (s_0794) + Gly-Met (s_4086) | cytoplasm | - | DAL5 [YJR152W] or PTR2 [YKR093W] | -
r_4364: N-phosphocreatine transport | H+ (s_0796) + N-phosphocreatine (s_4090) ⇌ H+ (s_0794) + N-phosphocreatine (s_4088) | cytoplasm | - | - | -
r_4365: creatinine transport | H+ (s_0796) + creatinine (s_4091) ⇌ H+ (s_0794) + creatinine (s_4089) | cytoplasm | - | - | -
r_4367: L-arginine phosphate transport in/out via proton symport | H+ (s_0796) + N(omega)-phospho-L-arginine (s_4093) ⇌ H+ (s_0794) + N(omega)-phospho-L-arginine (s_4092) | cytoplasm | - | - | -
r_4369: Tripolyphosphate transport in via proton symport | H+ (s_0796) + triphosphate (s_4099) ⇌ H+ (s_0794) + triphosphate (s_4098) | cytoplasm | - | - | -
r_4371: Cytidine- 2'- Monophosphate transport in via proton symport | H+ (s_0796) + cytidine 2'-phosphate (s_4101) ⇌ H+ (s_0794) + cytidine 2'-phosphate (s_4100) | cytoplasm | - | - | -
r_4373: 2',3'-Cyclic UMP transport in via proton symport | H+ (s_0796) + 2',3'-cyclic UMP (s_4103) ⇌ H+ (s_0794) + 2',3'-cyclic UMP (s_4102) | cytoplasm | - | - | -
r_4375: 3-Sulfino-L-alanine transport via proton antiport | H+ (s_0796) + 3-sulfino-L-alanine (s_4105) ⇌ H+ (s_0794) + 3-sulfino-L-alanine (s_4104) | cytoplasm | - | - | -
r_4377: 3AMP transport via diffusion (extracellular to periplasm) | 3'-AMP (s_4107) ⇌ 3'-AMP (s_4106) | cytoplasm | - | - | -
r_4379: Palatinose transport in via proton symport | H+ (s_0796) + 6-O-alpha-D-glucopyranosyl-D-fructofuranose (s_4109) ⇌ H+ (s_0794) + 6-O-alpha-D-glucopyranosyl-D-fructofuranose (s_4108) | cytoplasm | - | - | -
r_4381: Acetylcysteine transport via proton symport | H+ (s_0796) + N-acetyl-L-cysteine (s_4111) ⇌ H+ (s_0794) + N-acetyl-L-cysteine (s_4110) | cytoplasm | - | - | -
r_4383: etrathionate transport via diffusion | tetrathionate (s_4114) ⇌ tetrathionate (s_4112) | cytoplasm | - | - | -
r_4385: 5-Dehydro-D-gluconate transport via proton symport | H+ (s_0796) + 5-dehydro-D-gluconate (s_4118) ⇌ H+ (s_0794) + 5-dehydro-D-gluconate (s_4117) | cytoplasm | - | - | -
r_4387: ala-L-asp-L transport via proton symport | H+ (s_0796) + Ala-Asp (s_4119) ⇌ H+ (s_0794) + Ala-Asp (s_4120) | cytoplasm | - | DAL5 [YJR152W] or PTR2 [YKR093W] | -
r_4389: 2',3'-Cyclic CMP transport in via proton symport | H+ (s_0796) + 2',3'-cyclic CMP (s_4127) ⇌ H+ (s_0794) + 2',3'-cyclic CMP (s_4126) | cytoplasm | - | - | -
r_4391: Methanol diffusion | methanol (s_4123) → methanol (s_4124) | cytoplasm | - | - | -
r_4392: alpha-Methyl-D-glucoside transport via proton symport | H+ (s_0796) + methyl alpha-D-glucopyranoside (s_4125) ⇌ H+ (s_0794) + methyl alpha-D-glucopyranoside (s_4122) | cytoplasm | - | - | -
r_4395: D-tagatose uptake via diffusion | D-tagatose (s_4130) ⇌ D-tagatose (s_4128) | cytoplasm | - | HXT15 [YDL245C] or HXT7 [YDR342C] or HXT6 [YDR343C] or HXT3 [YDR345C] or HXT13 [YEL069C] or HXT10 [YFL011W] or HXT4 [YHR092C] or HXT1 [YHR094C] or HXT5 [YHR096C] or HXT8 [YJL214W] or HXT9 [YJL219W] or HXT16 [YJR158W] or HXT2 [YMR011W] or HXT17 [YNR072W] or HXT11 [YOL156W] | -
r_4398: Ala-Gln transport via proton symport | H+ (s_0796) + Ala-Gln (s_4034) ⇌ H+ (s_0794) + Ala-Gln (s_4035) | cytoplasm | - | DAL5 [YJR152W] or PTR2 [YKR093W] | -
r_4402: Ala-Thr transport via proton symport (extracellular to cytosol) | H+ (s_0796) + Ala-Thr (s_4040) ⇌ H+ (s_0794) + Ala-Thr (s_4041) | cytoplasm | - | DAL5 [YJR152W] or PTR2 [YKR093W] | -
r_4404: Gly-Asn transport via proton symport (extracellular to cytosol) | H+ (s_0796) + Gly-Asn (s_4053) ⇌ H+ (s_0794) + Gly-Asn (s_4054) | cytoplasm | - | DAL5 [YJR152W] or PTR2 [YKR093W] | -
r_4405: glycerol 1-phosphate transport | glycerol 1-phosphate (s_4049) ⇌ glycerol 1-phosphate (s_4048) | cytoplasm | - | - | -
r_4406: D-O-Phosphoserine transport in/out via proton symport | H+ (s_0796) + O-phosphonatooxy-D-serine(2-) (s_4078) ⇌ H+ (s_0794) + O-phosphonatooxy-D-serine(2-) (s_4077) | cytoplasm | - | - | -
r_4408: L-alanyl-L-glutamate transport in via proton symport | H+ (s_0796) + Ala-Glu (s_4037) ⇌ H+ (s_0794) + Ala-Glu (s_4038) | cytoplasm | - | DAL5 [YJR152W] or PTR2 [YKR093W] | -
r_4419: L-Cysteate transport via proton symport | H+ (s_0796) + L-cysteate (s_4139) ⇌ H+ (s_0794) + L-cysteate (s_4138) | cytoplasm | - | - | -
r_4421: 2-Hydroxyethanesulfonate transport via proton symport | H+ (s_0796) + 2-hydroxyethane-1-sulfonate (s_4116) ⇌ H+ (s_0794) + 2-hydroxyethane-1-sulfonate (s_4115) | cytoplasm | - | - | -
r_4422: 3-Oxalomalate transport via proton symport | H+ (s_0796) + 3-oxalomalate(3-) (s_4137) ⇌ H+ (s_0794) + 3-oxalomalate(3-) (s_4136) | cytoplasm | - | - | -
r_4424: Gly-Gln transport via proton symport | H+ (s_0796) + Gly-Gln (s_4056) ⇌ H+ (s_0794) + Gly-Gln (s_4057) | cytoplasm | - | DAL5 [YJR152W] or PTR2 [YKR093W] | -
r_4427: N-Acetylmethionine transport via proton symport | H+ (s_0796) + N(alpha)-acetyl-L-methionine (s_4135) ⇌ H+ (s_0794) + N(alpha)-acetyl-L-methionine (s_4134) | cytoplasm | - | - | -
r_4428: Phosphotyrosine transport via proton symport | H+ (s_0796) + O(4)-phospho-L-tyrosine (s_4097) ⇌ H+ (s_0794) + O(4)-phospho-L-tyrosine (s_4096) | cytoplasm | - | - | -
r_4429: Ala-His transport via proton symport | H+ (s_0796) + Ala-His (s_4050) ⇌ H+ (s_0794) + Ala-His (s_4051) | cytoplasm | - | DAL5 [YJR152W] or PTR2 [YKR093W] | -
r_4433: thymidine 3-monophosphate transport | thymidine 3'-monophosphate (s_4045) ⇌ thymidine 3'-monophosphate (s_4044) | cytoplasm | - | - | -
r_4434: thymidine 5-monophosphate transport | thymidine 5'-monophosphate (s_4047) ⇌ thymidine 5'-monophosphate (s_4046) | cytoplasm | - | - | -
r_4437: Gly-Glu transport via proton symport (extracellular to cytosol) | H+ (s_0796) + Gly-Glu (s_4059) ⇌ H+ (s_0794) + Gly-Glu (s_4060) | cytoplasm | - | DAL5 [YJR152W] or PTR2 [YKR093W] | -
r_4443: 23cGMP transport via diffusion (extracellular to periplasm) | 2',3'-cyclic GMP (s_4095) ⇌ 2',3'-cyclic GMP (s_4094) | cytoplasm | - | - | -
r_4444: D-Glycerate 2-phosphate transport in/out via proton symport | H+ (s_0796) + 2-phospho-D-glyceric acid (s_4141) ⇌ 2-phospho-D-glyceric acid (s_0188) + H+ (s_0794) | cytoplasm | - | - | -
r_4445: 3-Phospho-D-glycerate transport in/out via proton symport | H+ (s_0796) + 3-phosphonato-D-glycerate(3-) (s_4142) ⇌ 3-phosphonato-D-glycerate(3-) (s_0260) + H+ (s_0794) | cytoplasm | - | - | -
r_4446: D-glucose 1-phosphate transport via diffusion | D-glucose 1-phosphate (s_4145) ⇌ D-glucose 1-phosphate (s_0567) | cytoplasm | - | - | -
r_4447: carbamoyl phosphate nuclear transport via diffusion | carbamoyl phosphate (s_4146) ⇌ carbamoyl phosphate (s_0455) | cytoplasm | - | - | -
r_4448: Met-Ala transport via proton symport (extracellular to cytosol) | H+ (s_0796) + Met-Ala (s_4143) ⇌ H+ (s_0794) + Met-Ala (s_4144) | cytoplasm | - | DAL5 [YJR152W] or PTR2 [YKR093W] | -
r_4450: O-Phospho-L-serine transport in via proton symport | H+ (s_0796) + 3-phospho-serine (s_4147) ⇌ 3-phospho-serine (s_0259) + H+ (s_0794) | cytoplasm | - | - | -
r_4451: GMP transport via proton symport | H+ (s_0796) + GMP (s_4148) ⇌ GMP (s_0782) + H+ (s_0794) | cytoplasm | - | - | -
r_4452: myo-inositol phosphate transport via diffusion (extracellular to periplasm) | myo-inositol hexakisphosphate (s_4149) ⇌ myo-inositol hexakisphosphate (s_1158) | cytoplasm | - | - | -
r_4453: D-glucose 6-phosphate transport | D-glucose 6-phosphate (s_4150) ⇌ D-glucose 6-phosphate (s_0568) | cytoplasm | - | - | -
r_4454: UMP transport | UMP (s_4151) ⇌ UMP (s_1545) | cytoplasm | - | - | -
r_4455: Phosphoenolpyruvate transport in via proton symport | H+ (s_0796) + phosphoenolpyruvate (s_4152) ⇌ H+ (s_0794) + phosphoenolpyruvate (s_1360) | cytoplasm | - | - | -
r_4456: Mannose 6-phosphate transport via diffusion (extracellular to periplasm) | D-mannose 6-phosphate (s_4153) ⇌ D-mannose 6-phosphate (s_0574) | cytoplasm | - | - | -
r_4457: O-Phosphoryl-Ethanolamine transport in via proton symport | H+ (s_0796) + O-phosphoethanolamine (s_4154) ⇌ H+ (s_0794) + O-phosphoethanolamine (s_1239) | cytoplasm | - | DNF2 [YDR093W] | -
r_4458: 6-Phospho-D-gluconate transport in/out via proton symport | H+ (s_0796) + 6-phospho-D-gluconate (s_4155) ⇌ 6-phospho-D-gluconate (s_0340) + H+ (s_0794) | cytoplasm | - | - | -
r_4459: MAN1P transport in/out via proton symport | H+ (s_0796) + D-mannose 1-phosphate (s_4156) ⇌ D-mannose 1-phosphate (s_0573) + H+ (s_0794) | cytoplasm | - | - | -
r_4460: Pyrophosphate transport in via proton symport | 2 H+ (s_0796) + diphosphate (s_4157) ⇌ diphosphate (s_0633) + 2 H+ (s_0794) | cytoplasm | - | - | -
r_4461: Choline phosphate intracellular transport | choline phosphate (s_4158) ⇌ choline phosphate (s_0514) | cytoplasm | - | - | -
r_4462: thiosulfate transport | thiosulfate (s_4159) ⇌ thiosulfate (s_4113) | cytoplasm | - | - | -
r_4463: AMP transport in/out via proton symport | H+ (s_0796) + AMP (s_4160) ⇌ AMP (s_0423) + H+ (s_0794) | cytoplasm | - | - | -
r_4464: 23cAMP transport via diffusion (extracellular to periplasm) | 2',3'-cyclic AMP (s_4161) ⇌ 2',3'-cyclic AMP (s_0131) | cytoplasm | - | - | -
r_4465: Adenosine- 2'-Monophosphate transport in via proton symport | H+ (s_0796) + adenosine 2'-phosphate (s_4162) ⇌ adenosine 2'-phosphate (s_0389) + H+ (s_0794) | cytoplasm | - | - | -
r_4466: CMP transport in/out via proton symport | H+ (s_0796) + CMP (s_4163) ⇌ CMP (s_0526) + H+ (s_0794) | cytoplasm | - | - | -
r_4467: D-glucosamine transport via diffusion (extracellular to periplasm) | D-Glucosamine (s_4164) ⇌ D-Glucosamine (s_3953) | cytoplasm | - | - | -
r_4470: Dihydroxyacetone transport via facilitated diffusion | glycerone (s_4167) ⇌ glycerone (s_0771) | cytoplasm | - | - | -
r_4471: Ala-Leu transport via proton symport (extracellular to cytosol) | H+ (s_0796) + Ala-Leu (s_4168) ⇌ H+ (s_0794) + Ala-Leu (s_4169) | cytoplasm | - | DAL5 [YJR152W] or PTR2 [YKR093W] | -
r_4473: L-alanylglycine transport via proton antiport | H+ (s_0796) + Ala-Gly (s_4170) ⇌ H+ (s_0794) + Ala-Gly (s_4171) | cytoplasm | - | DAL5 [YJR152W] or PTR2 [YKR093W] | -
r_4475: N-acetyl-L-glutamate transport | N-acetyl-L-glutamate (s_4172) ⇌ N-acetyl-L-glutamate (s_4173) | cytoplasm | - | - | -
r_4477: Lipoamide transport via proton symport | H+ (s_0796) + lipoamide (s_4174) ⇌ H+ (s_0794) + lipoamide (s_4175) | cytoplasm | - | - | -
r_4478: L-methionine S-oxide transport via diffusion (extracellular) | L-Methionine S-oxide (s_4176) ⇌ L-Methionine S-oxide (s_3837) | cytoplasm | - | - | -
r_4480: Cysteamine transport via proton antiport | H+ (s_0796) + cysteamine (s_4074) ⇌ H+ (s_0794) + cysteamine (s_4073) | cytoplasm | - | - | -
r_4587: Ca(2+) transport | H+ (s_0796) + Ca(2+) (s_4199) ⇌ H+ (s_0794) + Ca(2+) (s_3880) | cytoplasm | - | SMF1 [YOL122C] | -
r_4588: chloride transport | chloride (s_4200) ⇌ chloride (s_3778) | cytoplasm | - | BOR1 [YNL275W] | -
r_4589: Cu2(+) transport | H+ (s_0796) + Cu2(+) (s_4201) ⇌ H+ (s_0794) + Cu2(+) (s_4019) | cytoplasm | - | SMF1 [YOL122C] | -
r_4590: Mn(2+) transport | H+ (s_0796) + Mn(2+) (s_4202) ⇌ H+ (s_0794) + Mn(2+) (s_3801) | cytoplasm | - | ALR1 [YOL130W] | -
r_4591: Zn(2+) transport | H+ (s_0796) + Zn(2+) (s_4203) ⇌ H+ (s_0794) + Zn(2+) (s_3822) | cytoplasm | - | ZRT1 [YGL255W] or ZRT2 [YLR130C] | -
r_4592: Mg(2+) transport | H+ (s_0796) + Mg(2+) (s_4204) ⇌ H+ (s_0794) + Mg(2+) (s_4013) | cytoplasm | - | HIP1 [YGR191W] or ALR1 [YOL130W] | -
r_4639: ethyl hexanoate transport | ethyl hexanoate (s_4221) ⇌ ethyl hexanoate (s_4226) | cytoplasm | - | - | -
r_4640: ethyl octanoate transport | ethyl octanoate (s_4222) ⇌ ethyl octanoate (s_4227) | cytoplasm | - | - | -
r_4641: ethyl butanoate transport | ethyl butanoate (s_4223) ⇌ ethyl butanoate (s_4228) | cytoplasm | - | - | -
r_4642: hexyl acetate transport | hexyl acetate (s_4224) → hexyl acetate (s_4229) | cytoplasm | - | - | -
r_4643: ethyl decanoate transport | ethyl decanoate (s_4225) → ethyl decanoate (s_4230) | cytoplasm | - | - | -
r_4656: propanal transport, cytosol | propanal (s_4232) ⇌ propanal (s_4236) | cytoplasm | - | - | -
r_4657: 1-propyl alcohol transport, cytosol | propanol (s_4233) ⇌ propanol (s_4237) | cytoplasm | - | - | -
r_4665: methional transport, cytosol | methional (s_4238) ⇌ methional (s_4242) | cytoplasm | - | - | -
r_4666: methionol transport, cytosol | methionol (s_4239) ⇌ methionol (s_4243) | cytoplasm | - | - | -
r_4674: (4-hydroxyphenyl)acetaldehyde transport, cytosol | (4-hydroxyphenyl)acetaldehyde (s_4244) ⇌ (4-hydroxyphenyl)acetaldehyde (s_4248) | cytoplasm | - | - | -
r_4675: tyrosol transport, cytosol | tyrosol (s_4245) ⇌ tyrosol (s_4249) | cytoplasm | - | - | -
r_4688: tyrosyl acetate transport | tyrosyl acetate (s_4254) → tyrosyl acetate (s_4255) | cytoplasm | - | - | -
r_4691: methionyl acetate transport | methionyl acetate (s_4256) → methionyl acetate (s_4257) | cytoplasm | - | - | -
r_4694: propyl acetate transport | propyl acetate (s_4258) → propyl acetate (s_4259) | cytoplasm | - | - | -
r_4726: ethyl-(2S)-lactate transport | ethyl (2S)-lactate (s_4271) ⇌ ethyl (2S)-lactate (s_4270) | cytoplasm | - | - | -
r_4728: ethyl-(2R)-lactate transport | ethyl (2R)-lactate (s_4273) ⇌ ethyl (2R)-lactate (s_4272) | cytoplasm | - | - | -
r_4730: diethyl-succinate transport | diethyl succinate (s_4274) ⇌ diethyl succinate (s_4275) | cytoplasm | - | - | -
r_4732: monoethyl-succinate transport | monoethyl succinate (s_4276) ⇌ monoethyl succinate (s_4277) | cytoplasm | - | - | -
r_4734: ethyl-benzoate transport | ethyl benzoate (s_4278) ⇌ ethyl benzoate (s_4279) | cytoplasm | - | - | -
r_4736: ethyl-pyruvate transport | ethyl pyruvate (s_4280) ⇌ ethyl pyruvate (s_4281) | cytoplasm | - | - | -
r_4738: benzyl-acetate transport | benzyl acetate (s_4288) ⇌ benzyl acetate (s_4289) | cytoplasm | - | - | -
r_4740: ethyl-isobutyrate transport | ethyl isobutyrate (s_4286) ⇌ ethyl isobutyrate (s_4287) | cytoplasm | - | - | -
r_4742: ethyl-2-methylbutyrate transport | ethyl 2-methylbutyrate (s_4283) ⇌ ethyl 2-methylbutyrate (s_4284) | cytoplasm | - | - | -
r_1125: choline transport | choline (s_0513) + H+ (s_0796) → choline (s_0512) + H+ (s_0794) | cytoplasm | - | HNM1 [YGL077C] | -
r_4332: Protein PNS1 (pH nine-sensitive protein 1) | choline (s_0512) ⇌ choline (s_0513) | cytoplasm | - | PNS1 [YOR161C] | -

Genes: UGA4, PUT4, ATO3, MEP1, MEP2, MEP3, HNM1, FCY2, FCY21, FCY22, TPN1, HXT15, HXT7, HXT6, HXT3, HXT13, HXT10, HXT4, HXT1, HXT5, HXT8, HXT9, HXT16, HXT2, HXT17, HXT11, GAL2, HXT14, PDR11, AUS1, MPH2, STL1, MPH3, CIN10, GUP1, GUP2, AGP1, GAP1, TAT2, DIP5, ITR1, ITR2, FET4, FET3, CAN1, ALP1, GNP1, AGP3, AGP2, BAP2, TAT1, BAP3, HIP1, LYP1, MUP1, MUP3, TMS1, PHO89, PHO87, PHO90, PHO84, PHO91, NHX1, TRK1, TPO1, TPO4, SAM3, NHA1, DUR3, TPO2, TPO3, SUL1, SUL2, AQY2, AQY1, AQR1, ENA5, ENA2, ENA1, DET1, YOL075C, PNS1, DAL5, PTR2, DNF2, SMF1, BOR1, ALR1, ZRT1, ZRT2